Path2Models BMID000000141784: Glutathione metabolism
Organism: Legionella pneumophila subsp. pneumophila ATCC 43290
11 reactions and 12 genes.
The model assigns no subsystems; reactions are grouped by the KEGG pathway of their KEGG reaction, so a group may be only a fragment of its pathway. Arrows are two-way because the pipeline did not curate directions.

1. D-glucose-6-phosphate:NADP+ 1-oxidoreductase, EC 1.1.1.49
   H(+) + 6-O-phosphono-D-glucono-1,5-lactone + NADPH <=> NADP(+) + beta-D-glucose 6-phosphate(2-)  (intracellular)
   Genes: lp12_0419

2. Isocitrate:NADP+ oxidoreductase (decarboxylating), EC 1.1.1.42
   CO(2) + 2-oxoglutarate + NADPH <=> NADP(+) + isocitrate(3-)  (intracellular)
   Genes: lp12_0833

3. glutathione:NADP+ oxidoreductase, EC 1.6.4.2, 1.8.1.7
   H(+) + glutathione disulfide(2-) + NADPH <=> NADP(+) + 2 glutathione  (intracellular)
   Genes: lp12_0583

4. gamma-L-glutamyl-L-cysteine:glycine ligase (ADP-forming), EC 6.3.2.3
   H(+) + glutathione + ADP + phosphate <=> glycine + ATP + L-gamma-glutamyl-L-cysteinate(1-)  (intracellular)
   Genes: lp12_1785

5. L-glutamate:L-cysteine gamma-ligase (ADP-forming), EC 6.3.2.2
   H(+) + L-gamma-glutamyl-L-cysteinate(1-) + ADP + phosphate <=> ATP + L-cysteine zwitterion + L-glutamate  (intracellular)
   Genes: lp12_1786

6. L-cysteinylglycine dipeptidase, EC 3.4.11.1, 3.4.11.2, 3.4.11.23, 3.4.13.-, 3.4.13.18, 3.4.13.3
   H2O + L-cysteinylglycine <=> glycine + L-cysteine zwitterion  (intracellular)
   Genes: lp12_1435 or lp12_2799 or lp12_2624 or lp12_2627

7. R04951, EC 3.4.11.1, 3.4.11.2, 3.4.11.23, 3.4.13.-
   H2O + R-S-Cysteinylglycine <=> S-alkyl-L-cysteine + glycine  (intracellular)
   Genes: lp12_1435 or lp12_2799 or lp12_2624 or lp12_2627

8. (5-Glutamyl)-peptide:amino-acid 5-glutamyltransferase, EC 2.3.2.2
   H2O + R-S-Glutathione <=> H(+) + R-S-Cysteinylglycine + L-glutamate  (intracellular)
   Genes: lp12_0554

9. glutathione gamma-glutamylaminopeptidase, EC 2.3.2.2, 3.4.11.4, 3.4.19.13
   H2O + glutathione <=> L-cysteinylglycine + L-glutamate  (intracellular)
   Genes: lp12_0554

10. glutathione:L-amino-acid 5-glutamyltransferase, EC 2.3.2.2
   H(+) + an L-amino acid + glutathione <=> 5-L-glutamyl amino acid + L-cysteinylglycine  (intracellular)
   Genes: lp12_0554

11. RX:glutathione R-transferase, EC 2.5.1.18
   hexyl group + R-S-Glutathione <=> glutathione + RX  (intracellular)
   Genes: lp12_1847 or lp12_1910